Aflatoxin biosynthesis in Salmonella enterica subsp. enterica serovar Typhimurium str. 798
Subsystem of Path2Models BMID000000141244, a genome-scale metabolic model of Salmonella enterica subsp. enterica serovar Typhimurium str. 798. It holds 1 reaction and 4 genes.
The model assigns no subsystems; reactions are grouped by the KEGG pathway of their KEGG reaction, so a group may be only a fragment of its pathway. Arrows are two-way because the pipeline did not curate directions.

1. Acetyl-CoA:carbon-dioxide ligase (ADP-forming), EC 6.4.1.2
   H(+) + malonyl-CoA(5-) + ADP + phosphate <=> acetyl-CoA(4-) + ATP + bicarbonate  (intracellular)
   Genes: UMN798_0253 or UMN798_2554 or UMN798_3675 or UMN798_3676

Genes: UMN798_0253, UMN798_2554, UMN798_3675, UMN798_3676